Cardiolipin Biosynthesis CL(i-13:0/14:0/a-15:0/i-21:0) (SMP0310603, PW316260)

Organism: Mus musculus
Category: Metabolite Pathway / Metabolic
Propagated by homology from PW233208

Description:
Cardiolipin (CL) is an important component of the inner mitochondrial membrane where it constitutes about 20% of the total lipid composition. It is essential for the optimal function of numerous enzymes that are involved in mitochondrial energy metabolism (Wikipedia). Cardiolipin biosynthesis occurs mainly in the mitochondria, but there also exists an alternative synthesis route for CDP-diacylglycerol that takes place in the endoplasmic reticulum. This second route may supplement this pathway. All membrane-localized enzymes are coloured dark green in the image. First, dihydroxyacetone phosphate (or glycerone phosphate) from glycolysis is used by the cytosolic enzyme glycerol-3-phosphate dehydrogenase [NAD(+)] to synthesize sn-glycerol 3-phosphate. Second, the mitochondrial outer membrane enzyme glycerol-3-phosphate acyltransferase esterifies an acyl-group to the sn-1 position of sn-glycerol 3-phosphate to form 1-acyl-sn-glycerol 3-phosphate (lysophosphatidic acid or LPA). Third, the enzyme 1-acyl-sn-glycerol-3-phosphate acyltransferase converts LPA into phosphatidic acid (PA or 1,2-diacyl-sn-glycerol 3-phosphate) by esterifying an acyl-group to the sn-2 position of the glycerol backbone. PA is then transferred to the inner mitochondrial membrane to continue cardiolipin synthesis. Fourth, magnesium-dependent phosphatidate cytidylyltransferase catalyzes the conversion of PA into CDP-diacylglycerol. Fifth, CDP-diacylglycerol--glycerol-3-phosphate 3-phosphatidyltransferase synthesizes phosphatidylglycerophosphate (PGP). Sixth, phosphatidylglycerophosphatase and protein-tyrosine phosphatase dephosphorylates PGP to form phosphatidylglycerol (PG). Last, cardiolipin synthase catalyzes the synthesis of cardiolipin by transferring a phosphatidyl group from a second CDP-diacylglycerol to PG. It requires a divalent metal cation cofactor.

References:
PMID 3027100, PMID 3755721, PMID 3015943, PMID 1721057, PMID 16682971, PMID 16141072